Amino sugar and nucleotide sugar metabolism in Prevotella sp. CAG:1185 (metagenomic species pangenome msp_0789)
Subsystem of Gut microbiome atlas model msp_0789, a genome-scale metabolic model of Prevotella sp. CAG:1185 (metagenomic species pangenome msp_0789). It holds 16 reactions.
The model file names no subsystems; reactions are grouped by the subsystem or pathway that their identifiers have in BiGG, VMH, KEGG or MetaCyc, so a group may be only a fragment of its pathway.

1. Hexosaminidase (rxn00016), EC 3.2.1.52
   H2O + Chitobiose → 2 N-Acetyl-D-glucosamine  (cytosol)

2. D-Glucosamine 1-phosphate 1,6-phosphomutase (rxn01485), EC 5.4.2.10, 5.4.2.2
   D-Glucosamine1-phosphate ⇌ D-Glucosamine phosphate  (cytosol)

3. D-Glucosamine-6-phosphate ketol-isomerase(deaminating) (rxn00552), EC 3.5.99.6
   H2O + D-Glucosamine phosphate ⇌ NH3 + D-fructose-6-phosphate  (cytosol)

4. CDPglucose 4,6-hydro-lyase (rxn01750), EC 4.2.1.45
   CDP-glucose → H2O + CDP-4-dehydro-6-deoxy-D-glucose  (cytosol)

5. N-Acetylneuraminate 9-phosphate pyruvate-lyase (rxn03064), EC 2.5.1.56, 2.5.1.57
   H2O + Phosphoenolpyruvate + N-Acetylmannosamine 6-phosphate → Phosphate + H+ + N-Acetylneuraminate 9-phosphate  (cytosol)

6. Acetyl-CoA:D-glucosamine-1-phosphate N-acetyltransferase (rxn03638), EC 2.3.1.157, 2.3.1.4
   Acetyl-CoA + D-Glucosamine1-phosphate → CoA + H+ + N-Acetyl-D-glucosamine1-phosphate  (cytosol)

7. UTP:N-acetyl-alpha-D-glucosamine-1-phosphate uridylyltransferase (rxn00293), EC 2.7.7.23
   UTP + N-Acetyl-D-glucosamine1-phosphate ⇌ PPi + UDP-N-acetylglucosamine  (cytosol)

8. UDP-N-acetyl-D-glucosamine 2-epimerase (rxn00297), EC 5.1.3.14
   UDP-N-acetylglucosamine ⇌ UDP-N-acetyl-D-mannosamine  (cytosol)

9. rxn01953, EC 3.1.4.-, 5.1.3.14
   H2O + UDP-N-acetyl-D-mannosamine → UDP + N-Acetyl-D-mannosamine  (cytosol)

10. N-Acetylneuraminate pyruvate-lyase (pyruvate-phosphorylating) (rxn01316), EC 2.5.1.56, 4.1.3.19
   H2O + Phosphoenolpyruvate + N-Acetyl-D-mannosamine → Phosphate + H+ + Neu5Ac  (cytosol)

11. Phosphoenolpyruvate:UDP-N-acetyl-D-glucosamine (rxn00461), EC 2.5.1.7
   UDP-N-acetylglucosamine + Phosphoenolpyruvate ⇌ Phosphate + H+ + UDP-N-acetylglucosamine enolpyruvate  (cytosol)

12. UDP-N-acetylmuramate:NADP+ oxidoreductase (rxn02284), EC 1.1.1.158
   NADH + H+ + UDP-N-acetylglucosamine enolpyruvate → NAD + UDP-MurNAc  (cytosol)

13. UDP-N-acetylmuramate:NADP+ oxidoreductase (rxn02285), EC 1.1.1.158
   NADPH + H+ + UDP-N-acetylglucosamine enolpyruvate → NADP + UDP-MurNAc  (cytosol)

14. rxn07476, EC 2.7.8.-
   Undecaprenylphosphate + UDP-L-Ara4FN ⇌ UDP + Undecaprenyl phosphate alpha-L-Ara4FN  (cytosol)

15. Protein-N(pai)-phosphohistidine:sugar N(pai)-phosphotransferase (rxn14191), EC 2.7.1.69
   N-Acetylmuramate + Protein N-pros-phosphohistidine ⇌ Protein histidine + MurNAc 6-phosphate  (cytosol)

16. N-acetylmuramate 6-phosphate hydrolase (rxn08044), EC 4.2.1.126
   H2O + MurNAc 6-phosphate → D-Lactate + N-Acetyl-D-glucosamine 6-phosphate  (cytosol)